Heme synthesis in Staphylococcus haemolyticus JCSC1435
Subsystem of AGORA 1.03 Staphylococcus haemolyticus JCSC1435, a genome-scale metabolic model of Staphylococcus haemolyticus JCSC1435. It holds 10 reactions and 10 genes.

- L-Glutamate 1-semialdehyde ⇌ 5-Amino-4-oxopentanoate in the cytosol. glutamate-1-semialdehyde aminotransferase (EC 5.4.3.8), encoded by g.652.peg.879 or g.652.peg.952.
- 2 5-Amino-4-oxopentanoate → 2 H2O + H+ + Porphobilinogen in the cytosol. Porphobilinogen Synthase (EC 4.2.1.24), encoded by g.652.peg.655.
- H2O + 4 Porphobilinogen → Hydroxymethylbilane + 4 Ammonium in the cytosol. Hydroxymethylbilane Synthase (EC 2.5.1.61, 4.3.1.8), encoded by g.652.peg.588.
- Hydroxymethylbilane → H2O + Uroporphyrinogen III in the cytosol. Uroporphyrinogen-Iii Synthase (EC 4.2.1.75), encoded by g.652.peg.317.
- 4 H+ + Uroporphyrinogen III → 4 CO2 + Coproporphyrinogen III in the cytosol. Uroporphyrinogen Decarboxylase (Uroporphyrinogen Iii) (EC 4.1.1.37), encoded by g.652.peg.185.
- Coproporphyrinogen III + 2 H+ + O2 → 2 CO2 + 2 H2O + Protoporphyrinogen IX in the cytosol. Coproporphyrinogen Oxidase (O2 Required) (EC 1.3.3.3), encoded by g.652.peg.154.
- 3 O2 + 2 Protoporphyrinogen IX → 6 H2O + 2 Protoporphyrin in the cytosol. protoporphyrin hydrolase, encoded by g.652.peg.676.
- Fe2+ + Protoporphyrin → 2 H+ + Protoheme in the cytosol. Ferrochelatase, Cytosol, encoded by g.652.peg.55.
- Farnesyl diphosphate + H2O + Protoheme → Heme O + Diphosphate in the cytosol. Heme O synthase (EC 2.5.1.-), encoded by g.652.peg.660.
- UroporphyrinogenI + 4 H+ → 4 CO2 + Coproporphyrinogen I in the cytosol. uroporphyrinogen decarboxylase (uroporphyrinogen I), encoded by g.652.peg.185.